# Biosynthesis of secondary metabolites - Noviluteimonas caseinilytica (part 2 of 2)
KEGG pathway lcas01110
Organism: Noviluteimonas caseinilytica (Prokaryotes > Bacteria > other Gammaproteobacteria > Noviluteimonas)
Projected from a reference pathway through KEGG orthologs, so not all of it need apply to this organism.

Further reactions:
Pyruvate <=> Acetyl-CoA. Pyruvate + CoA + NAD+ <=> Acetyl-CoA + CO2 + NADH + H+ (R00209, EC 1.2.1.104). Catalysed by pyruvate dehydrogenase E1 component: aceE (LYSCAS_14830); dihydrolipoyl dehydrogenase: lpdA, ldp; pyruvate dehydrogenase E2 component (dihydrolipoyllysine-residue acetyltransferase): phdB (LYSCAS_15790).
Oxaloacetate <=> Phosphoenolpyruvate. GTP + Oxaloacetate <=> GDP + Phosphoenolpyruvate + CO2 (R00431, EC 4.1.1.32). Catalysed by phosphoenolpyruvate carboxykinase (GTP): pckG (LYSCAS_18060).
Oxaloacetate <=> Phosphoenolpyruvate. ITP + Oxaloacetate <=> IDP + Phosphoenolpyruvate + CO2 (R00726, EC 4.1.1.32). Catalysed by phosphoenolpyruvate carboxykinase (GTP): pckG.
L-Tyrosine <=> 3-(4-Hydroxyphenyl)pyruvate. L-Tyrosine + 2-Oxoglutarate <=> 3-(4-Hydroxyphenyl)pyruvate + L-Glutamate (R00734, EC 2.6.1.1, 2.6.1.9). Catalysed by aspartate aminotransferase: LYSCAS_04670; histidinol-phosphate aminotransferase: hisC, hisC2.
Dimethylallyl diphosphate <=> tRNA containing 6-isopentenyladenosine. Dimethylallyl diphosphate + tRNA adenine <=> Diphosphate + tRNA containing 6-isopentenyladenosine (R01122, EC 2.5.1.75). Catalysed by tRNA dimethylallyltransferase: miaA (LYSCAS_03550).
Dimethylallyl diphosphate <=> 1-Hydroxy-2-methyl-2-butenyl 4-diphosphate. Dimethylallyl diphosphate + 2 Oxidized ferredoxin + H2O <=> 1-Hydroxy-2-methyl-2-butenyl 4-diphosphate + 2 Reduced ferredoxin + 2 H+ (R08210, EC 1.17.7.4). Catalysed by 4-hydroxy-3-methylbut-2-en-1-yl diphosphate reductase: ispH.
Menaquinone <=> Menaquinol. Menaquinone + H+ + NADH <=> Menaquinol + NAD+ (R02964, EC 1.6.5.2). Catalysed by NAD(P)H dehydrogenase (quinone): LYSCAS_05340.
Phylloquinol <=> Phylloquinone. Phylloquinone + NADH + H+ <=> Phylloquinol + NAD+ (R03816, EC 1.6.5.2). Catalysed by NAD(P)H dehydrogenase (quinone): LYSCAS_05340.
L-Valine <=> 3-Methyl-2-oxobutanoic acid. L-Valine + Pyruvate <=> 3-Methyl-2-oxobutanoic acid + L-Alanine (R01215, EC 2.6.1.66). Catalysed by alanine-synthesizing transaminase: aspC (LYSCAS_14730).
L-Valine <=> 3-Methyl-2-oxobutanoic acid. L-Valine + H2O + NAD+ <=> 3-Methyl-2-oxobutanoic acid + Ammonia + NADH + H+ (R01434, EC 1.4.1.9). Catalysed by leucine dehydrogenase: leu (LYSCAS_00770).
L-Isoleucine <=> (S)-3-Methyl-2-oxopentanoic acid. L-Isoleucine + NAD+ + H2O <=> (S)-3-Methyl-2-oxopentanoic acid + Ammonia + NADH + H+ (R02196, EC 1.4.1.9). Catalysed by leucine dehydrogenase: leu.
2-Oxoglutarate <=> Succinyl-CoA. 2-Oxoglutarate + CoA + NAD+ <=> Succinyl-CoA + CO2 + NADH + H+ (R08549, EC 1.2.1.105). Catalysed by 2-oxoglutarate dehydrogenase E1 component: sucA (LYSCAS_30370); dihydrolipoyl dehydrogenase: lpdA, ldp; 2-oxoglutarate dehydrogenase E2 component (dihydrolipoamide succinyltransferase): sucB (LYSCAS_30380).
L-Glutamate <=> N-Acetyl-L-glutamate. Acetyl-CoA + L-Glutamate <=> CoA + N-Acetyl-L-glutamate (R00259, EC 2.3.1.1). Catalysed by bifunctional N-acetylglutamate synthase/kinase: argB (LYSCAS_01230).
N-Acetyl-L-glutamate <=> N-Acetyl-L-glutamate 5-phosphate. ATP + N-Acetyl-L-glutamate <=> ADP + N-Acetyl-L-glutamate 5-phosphate (R02649, EC 2.7.2.8). Catalysed by bifunctional N-acetylglutamate synthase/kinase: argB.
Uroporphyrinogen I <=> Coproporphyrinogen I. Uroporphyrinogen I <=> Coproporphyrinogen I + 4 CO2 (R04972, EC 4.1.1.37). Catalysed by uroporphyrinogen decarboxylase: hemE.
Heme <=> Heme O. Heme + H2O + trans,trans-Farnesyl diphosphate <=> Heme O + Diphosphate (R07411, EC 2.5.1.141). Catalysed by heme o synthase: cyoE (LYSCAS_14320).
Heme O <=> Heme A. Heme O + H2O + 2 Acceptor <=> Heme A + 2 Reduced acceptor (R07412, EC 1.17.99.9). Catalysed by heme a synthase: LYSCAS_14310.
3-Phospho-D-glycerate <=> 3-Phospho-D-glyceroyl phosphate. ATP + 3-Phospho-D-glycerate <=> ADP + 3-Phospho-D-glyceroyl phosphate (R01512, EC 2.7.2.3). Catalysed by phosphoglycerate kinase: pgk (LYSCAS_06170).
3-Phospho-D-glycerate <=> 3-Phosphonooxypyruvate. 3-Phospho-D-glycerate + NAD+ <=> 3-Phosphonooxypyruvate + NADH + H+ (R01513, EC 1.1.1.95). Catalysed by D-3-phosphoglycerate dehydrogenase / 2-oxoglutarate reductase: LYSCAS_04480.
L-Serine <=> Pyruvate. L-Serine <=> Pyruvate + Ammonia (R00220, EC 4.3.1.17, 4.3.1.19). Catalysed by L-serine dehydratase: sdaA (LYSCAS_18270); threonine dehydratase: ilvA (LYSCAS_12220).
O-Phospho-L-serine <=> 3-Phosphonooxypyruvate. O-Phospho-L-serine + 2-Oxoglutarate <=> 3-Phosphonooxypyruvate + L-Glutamate (R04173, EC 2.6.1.52). Catalysed by phosphoserine aminotransferase: serC (LYSCAS_27440).
L-Serine <=> L-Cysteine. L-Serine + Hydrogen sulfide <=> L-Cysteine + H2O (R00891, EC 4.2.1.22). Catalysed by cystathionine beta-synthase: cysB (LYSCAS_08850).
L-Serine <=> L-Cystathionine. L-Serine + L-Homocysteine <=> L-Cystathionine + H2O (R01290, EC 4.2.1.22). Catalysed by cystathionine beta-synthase: cysB.
L-Cystathionine <=> L-Cysteine. L-Cystathionine + H2O <=> L-Cysteine + Ammonia + 2-Oxobutanoate (R01001, EC 4.4.1.1). Catalysed by cystathionine gamma-lyase: metB_1 (LYSCAS_08840).
L-Homocysteine <=> L-Methionine. 5-Methyltetrahydrofolate + L-Homocysteine <=> Tetrahydrofolate + L-Methionine (R00946, EC 2.1.1.13). Catalysed by 5-methyltetrahydrofolate--homocysteine methyltransferase: metH1 (LYSCAS_30200), metH2 (LYSCAS_30210).
2-Oxo-5-methylthiopentanoic acid <=> Homomethionine. 2-Oxo-5-methylthiopentanoic acid + L-Amino acid <=> Homomethionine + 2-Oxo acid (R08622, EC 2.6.1.-). Catalysed by branched-chain amino acid aminotransferase: ilvE.
2-Phospho-D-glycerate <=> Phosphoenolpyruvate. 2-Phospho-D-glycerate <=> Phosphoenolpyruvate + H2O (R00658, EC 4.2.1.11). Catalysed by enolase 1/2/3: eno (LYSCAS_03750).
2-Phospho-D-glycerate <=> 3-Phospho-D-glycerate (R01518, EC 5.4.2.12). Catalysed by 2,3-bisphosphoglycerate-independent phosphoglycerate mutase: gpmI (LYSCAS_14150).
Ammonia <=> L-Glutamine. L-Glutamine + H2O <=> L-Glutamate + Ammonia (R00256, EC 6.3.5.5). Catalysed by carbamoyl-phosphate synthase large subunit: carB; carbamoyl-phosphate synthase small subunit: carA.
L-Proline <=> (S)-1-Pyrroline-5-carboxylate. L-Proline + NAD+ <=> (S)-1-Pyrroline-5-carboxylate + NADH + H+ (R01248, EC 1.5.1.2). Catalysed by pyrroline-5-carboxylate reductase: proC (LYSCAS_18400).
L-Proline <=> (S)-1-Pyrroline-5-carboxylate. L-Proline + NADP+ <=> (S)-1-Pyrroline-5-carboxylate + NADPH + H+ (R01251, EC 1.5.1.2). Catalysed by pyrroline-5-carboxylate reductase: proC.
L-Proline <=> (S)-1-Pyrroline-5-carboxylate. L-Proline + Quinone <=> (S)-1-Pyrroline-5-carboxylate + Hydroquinone (R01253, EC 1.5.5.2). Catalysed by RHH-type transcriptional regulator, proline utilization regulon repressor / proline dehydrogenase / delta 1-pyrroline-5-carboxylate dehydrogenase: putA (LYSCAS_14210).
Links Triacylglycerol and 1,2-Diacyl-sn-glycerol. Triacylglycerol + H2O <=> 1,2-Diacyl-sn-glycerol + Fatty acid (R02250, EC 3.1.1.3). Catalysed by triacylglycerol lipase: LYSCAS_19680.
CDP-diacylglycerol <=> Phosphatidylserine. CDP-diacylglycerol + L-Serine <=> CMP + Phosphatidylserine (R01800, EC 2.7.8.8). Catalysed by CDP-diacylglycerol---serine O-phosphatidyltransferase: pssA_1 (LYSCAS_08570), pssA_2 (LYSCAS_24970).
Phosphatidylserine <=> Phosphatidylethanolamine. Phosphatidylserine <=> Phosphatidylethanolamine + CO2 (R02055, EC 4.1.1.65). Catalysed by phosphatidylserine decarboxylase: psd (LYSCAS_24140).
Phosphatidate <=> CDP-diacylglycerol. CTP + Phosphatidate <=> Diphosphate + CDP-diacylglycerol (R01799, EC 2.7.7.41). Catalysed by phosphatidate cytidylyltransferase: cdsA (LYSCAS_21310).
Phosphatidate <=> 1-Acyl-sn-glycerol 3-phosphate. Phosphatidate + CoA <=> 1-Acyl-sn-glycerol 3-phosphate + Acyl-CoA (R02241, EC 2.3.1.51). Catalysed by 1-acyl-sn-glycerol-3-phosphate acyltransferase: plsC (LYSCAS_07520).
1,2-Diacyl-sn-glycerol <=> Phosphatidate. ATP + 1,2-Diacyl-sn-glycerol <=> ADP + Phosphatidate (R02240, EC 2.7.1.107). Catalysed by diacylglycerol kinase (ATP): dgkA (LYSCAS_05930).
Links Triacylglycerol and 1,2-Diacyl-sn-glycerol. Triacylglycerol + CoA <=> 1,2-Diacyl-sn-glycerol + Acyl-CoA (R02251, EC 2.3.1.20). Catalysed by wax synthase / diacylglycerol O-acyltransferase: LYSCAS_29810.
Phosphatidylethanolamine <=> Phosphatidyl-N-methylethanolamine. S-Adenosyl-L-methionine + Phosphatidylethanolamine <=> S-Adenosyl-L-homocysteine + Phosphatidyl-N-methylethanolamine (R02056, EC 2.1.1.17). Catalysed by phosphatidylethanolamine/phosphatidyl-N-methylethanolamine N-methyltransferase: LYSCAS_03040.
Phosphatidyl-N-methylethanolamine <=> Phosphatidyl-N-dimethylethanolamine. S-Adenosyl-L-methionine + Phosphatidyl-N-methylethanolamine <=> S-Adenosyl-L-homocysteine + Phosphatidyl-N-dimethylethanolamine (R03424, EC 2.1.1.71). Catalysed by phosphatidylethanolamine/phosphatidyl-N-methylethanolamine N-methyltransferase: LYSCAS_03040.
Phosphatidyl-N-dimethylethanolamine <=> Phosphatidylcholine. S-Adenosyl-L-methionine + Phosphatidyl-N-dimethylethanolamine <=> S-Adenosyl-L-homocysteine + Phosphatidylcholine (R01320, EC 2.1.1.71). Catalysed by phosphatidylethanolamine/phosphatidyl-N-methylethanolamine N-methyltransferase: LYSCAS_03040.
ADP <=> ATP. ATP + NDP <=> ADP + Nucleoside triphosphate (R00331, EC 2.7.4.6). Catalysed by nucleoside-diphosphate kinase: ndk (LYSCAS_28080).
N-Acetyl-L-glutamate 5-semialdehyde <=> N-Acetyl-L-glutamate 5-phosphate. N-Acetyl-L-glutamate 5-semialdehyde + Orthophosphate + NADP+ <=> N-Acetyl-L-glutamate 5-phosphate + NADPH + H+ (R03443, EC 1.2.1.38). Catalysed by N-acetyl-gamma-glutamyl-phosphate reductase: argC (LYSCAS_01210).
L-Ornithine <=> Putrescine. L-Ornithine <=> Putrescine + CO2 (R00670, EC 4.1.1.17). Catalysed by ornithine decarboxylase: LYSCAS_29590.
S-Adenosylmethioninamine + Putrescine <=> Spermidine. S-Adenosylmethioninamine + Putrescine <=> 5'-Methylthioadenosine + Spermidine (R01920, EC 2.5.1.16). Catalysed by spermidine synthase: speE1 (LYSCAS_09840), speE (LYSCAS_13920).
sn-Glycerol 3-phosphate <=> Glycerone phosphate. sn-Glycerol 3-phosphate + NAD+ <=> Glycerone phosphate + NADH + H+ (R00842, EC 1.1.1.94). Catalysed by glycerol-3-phosphate dehydrogenase (NAD(P)+): gpsA (LYSCAS_11240).
sn-Glycerol 3-phosphate <=> Glycerone phosphate. sn-Glycerol 3-phosphate + NADP+ <=> Glycerone phosphate + NADPH + H+ (R00844, EC 1.1.1.94). Catalysed by glycerol-3-phosphate dehydrogenase (NAD(P)+): gpsA.
sn-Glycerol 3-phosphate <=> 1-Acyl-sn-glycerol 3-phosphate. sn-Glycerol 3-phosphate + Acyl-CoA <=> 1-Acyl-sn-glycerol 3-phosphate + CoA (R00851, EC 2.3.1.15). Catalysed by glycerol-3-phosphate O-acyltransferase: plsB (LYSCAS_11990).
D-Ribulose 5-phosphate <=> D-Xylulose 5-phosphate (R01529, EC 5.1.3.1). Catalysed by ribulose-phosphate 3-epimerase: rpe (LYSCAS_09140).
2-Polyprenyl-6-methoxyphenol <=> 2-Polyprenyl-6-methoxy-1,4-benzoquinone. 2-Polyprenyl-6-methoxyphenol + Oxygen <=> 2-Polyprenyl-6-methoxy-1,4-benzoquinone + H2O (R08773, EC 1.14.13.-). Catalysed by 2-octaprenyl-6-methoxyphenol hydroxylase: ubiH.
2-Polyprenyl-6-methoxy-1,4-benzoquinone <=> 2-Polyprenyl-3-methyl-6-methoxy-1,4-benzoquinone. 2-Polyprenyl-6-methoxy-1,4-benzoquinone + S-Adenosyl-L-methionine <=> 2-Polyprenyl-3-methyl-6-methoxy-1,4-benzoquinone + S-Adenosyl-L-homocysteine (R08774). Catalysed by demethylmenaquinone methyltransferase / 2-methoxy-6-polyprenyl-1,4-benzoquinol methylase: ubiE.
2-Polyprenyl-3-methyl-6-methoxy-1,4-benzoquinone <=> 2-Polyprenyl-3-methyl-5-hydroxy-6-methoxy-1,4-benzoquinone. 2-Polyprenyl-3-methyl-6-methoxy-1,4-benzoquinone + Reduced acceptor + Oxygen <=> 2-Polyprenyl-3-methyl-5-hydroxy-6-methoxy-1,4-benzoquinone + Acceptor + H2O (R08775, EC 1.14.13.-). Catalysed by 3-demethoxyubiquinol 3-hydroxylase: visC; 3-demethoxyubiquinol 3-hydroxylase: coq7.
D-Fructose 6-phosphate <=> D-Fructose 1,6-bisphosphate. ATP + D-Fructose 6-phosphate <=> ADP + D-Fructose 1,6-bisphosphate (R00756, EC 2.7.1.11). Catalysed by ATP-dependent phosphofructokinase / diphosphate-dependent phosphofructokinase: pfkA (LYSCAS_16910).
D-Fructose 1,6-bisphosphate <=> Glycerone phosphate + D-Glyceraldehyde 3-phosphate (R01068, EC 4.1.2.13). Catalysed by fructose-bisphosphate aldolase, class I: LYSCAS_06120.
D-Glyceraldehyde 3-phosphate <=> Glycerone phosphate (R01015, EC 5.3.1.1). Catalysed by triosephosphate isomerase (TIM): tpiA (LYSCAS_25060).
D-Glyceraldehyde 3-phosphate <=> 3-Phospho-D-glyceroyl phosphate. D-Glyceraldehyde 3-phosphate + Orthophosphate + NAD+ <=> 3-Phospho-D-glyceroyl phosphate + NADH + H+ (R01061, EC 1.2.1.12). Catalysed by glyceraldehyde 3-phosphate dehydrogenase (phosphorylating): gapA (LYSCAS_17510).
D-Glyceraldehyde 3-phosphate + D-Fructose 6-phosphate <=> D-Erythrose 4-phosphate + D-Xylulose 5-phosphate. D-Fructose 6-phosphate + D-Glyceraldehyde 3-phosphate <=> D-Erythrose 4-phosphate + D-Xylulose 5-phosphate (R01067, EC 2.2.1.1). Catalysed by transketolase: tktA (LYSCAS_17440).
D-Glyceraldehyde 3-phosphate + Sedoheptulose 7-phosphate <=> D-Xylulose 5-phosphate + D-Ribose 5-phosphate. Sedoheptulose 7-phosphate + D-Glyceraldehyde 3-phosphate <=> D-Ribose 5-phosphate + D-Xylulose 5-phosphate (R01641, EC 2.2.1.1). Catalysed by transketolase: tktA.
D-Ribose 5-phosphate <=> 5-Phospho-alpha-D-ribose 1-diphosphate. ATP + D-Ribose 5-phosphate <=> AMP + 5-Phospho-alpha-D-ribose 1-diphosphate (R01049, EC 2.7.6.1). Catalysed by ribose-phosphate pyrophosphokinase: prs (LYSCAS_05210).
D-Ribose 5-phosphate <=> D-Ribulose 5-phosphate (R01056, EC 5.3.1.6). Catalysed by ribose 5-phosphate isomerase A: rpiA (LYSCAS_17070).
D-Fructose 6-phosphate <=> D-Fructose 1,6-bisphosphate. D-Fructose 1,6-bisphosphate + H2O <=> D-Fructose 6-phosphate + Orthophosphate (R00762, EC 3.1.3.11). Catalysed by fructose-1,6-bisphosphatase I: fbp (LYSCAS_12250).
D-Fructose 6-phosphate <=> D-Fructose 1,6-bisphosphate. Diphosphate + D-Fructose 6-phosphate <=> Orthophosphate + D-Fructose 1,6-bisphosphate (R00764, EC 2.7.1.90). Catalysed by ATP-dependent phosphofructokinase / diphosphate-dependent phosphofructokinase: pfkA.
2-Oxoadipate <=> Glutaryl-CoA. 2-Oxoadipate + CoA + NAD+ <=> Glutaryl-CoA + CO2 + NADH + H+ (R01933, EC 1.2.1.-). Catalysed by dihydrolipoyl dehydrogenase: lpdA, ldp; 2-oxoglutarate dehydrogenase E2 component (dihydrolipoamide succinyltransferase): sucB.
Glutaryl-CoA <=> Crotonoyl-CoA. Glutaryl-CoA + Electron-transferring flavoprotein <=> Crotonoyl-CoA + Reduced electron-transferring flavoprotein + CO2 (R02488, EC 1.3.8.6). Catalysed by glutaryl-CoA dehydrogenase: gcdH (LYSCAS_24680).
Indole <=> L-Tryptophan. L-Serine + Indole <=> L-Tryptophan + H2O (R00674, EC 4.2.1.20). Catalysed by tryptophan synthase alpha chain: trpA; tryptophan synthase beta chain: trpB.
S-Adenosyl-L-methionine <=> S-Adenosylmethioninamine. S-Adenosyl-L-methionine + H+ <=> S-Adenosylmethioninamine + CO2 (R00178, EC 4.1.1.50). Catalysed by S-adenosylmethionine decarboxylase: speD (LYSCAS_08990).
L-Arginine <=> Urea + L-Ornithine. L-Arginine + H2O <=> L-Ornithine + Urea (R00551, EC 3.5.3.1). Catalysed by arginase: argI (LYSCAS_09400).
L-Arginine <=> Agmatine. L-Arginine <=> Agmatine + CO2 (R00566, EC 4.1.1.19). Catalysed by arginine decarboxylase: ldcC (LYSCAS_29530), adi (LYSCAS_29540); arginine decarboxylase: speA (LYSCAS_13930).
Isocitrate <=> 2-Oxoglutarate. Isocitrate + NAD+ <=> 2-Oxoglutarate + CO2 + NADH + H+ (R00709, EC 1.1.1.41). Catalysed by isocitrate dehydrogenase (NAD+): icd_1 (LYSCAS_02780).
Isocitrate <=> Oxalosuccinate. Isocitrate + NADP+ <=> Oxalosuccinate + NADPH + H+ (R01899, EC 1.1.1.42). Catalysed by isocitrate dehydrogenase: icd_2 (LYSCAS_12620).
Oxalosuccinate <=> 2-Oxoglutarate. Oxalosuccinate <=> 2-Oxoglutarate + CO2 (R00268, EC 1.1.1.42). Catalysed by isocitrate dehydrogenase: icd_2.
(S)-Malate <=> Fumarate. (S)-Malate <=> Fumarate + H2O (R01082, EC 4.2.1.2). Catalysed by fumarate hydratase, class I: fumB (LYSCAS_24550); fumarate hydratase, class II: fumC (LYSCAS_30320).
D-Glucose 1-phosphate <=> alpha-D-Glucose 6-phosphate (R00959, EC 5.4.2.2). Catalysed by phosphomannomutase / phosphoglucomutase: LYSCAS_14020.
alpha-D-Glucose 6-phosphate <=> beta-D-Glucose 6-phosphate (R02739, EC 5.3.1.9). Catalysed by glucose-6-phosphate isomerase: pgi (LYSCAS_23910).
beta-D-Glucose 6-phosphate <=> D-Glucono-1,5-lactone 6-phosphate. beta-D-Glucose 6-phosphate + NADP+ <=> D-Glucono-1,5-lactone 6-phosphate + NADPH + H+ (R02736, EC 1.1.1.363, 1.1.1.49). Catalysed by glucose-6-phosphate 1-dehydrogenase: zwf (LYSCAS_22800).
D-Glucono-1,5-lactone 6-phosphate <=> 6-Phospho-D-gluconate. D-Glucono-1,5-lactone 6-phosphate + H2O <=> 6-Phospho-D-gluconate (R02035, EC 3.1.1.31). Catalysed by 6-phosphogluconolactonase: LYSCAS_22810.
beta-D-Glucose 6-phosphate <=> D-Glucono-1,5-lactone 6-phosphate. beta-D-Glucose 6-phosphate + NAD+ <=> D-Glucono-1,5-lactone 6-phosphate + NADH + H+ (R10907, EC 1.1.1.363). Catalysed by glucose-6-phosphate 1-dehydrogenase: zwf.
alpha-D-Glucose 6-phosphate <=> beta-D-Fructose 6-phosphate (R02740, EC 5.3.1.9). Catalysed by glucose-6-phosphate isomerase: pgi.
alpha-D-Glucose 6-phosphate <=> D-Fructose 6-phosphate (R13199, EC 5.3.1.9). Catalysed by glucose-6-phosphate isomerase: pgi.
D-Glucose 1-phosphate <=> D-Glucose 6-phosphate (R08639, EC 5.4.2.2). Catalysed by phosphomannomutase / phosphoglucomutase: LYSCAS_14020.
D-Glucose 6-phosphate <=> D-Glucose. ATP + D-Glucose <=> ADP + D-Glucose 6-phosphate (R00299, EC 2.7.1.2). Catalysed by glucokinase: glk (LYSCAS_22830).
D-Glucose 6-phosphate <=> D-Fructose 6-phosphate (R00771, EC 5.3.1.9). Catalysed by glucose-6-phosphate isomerase: pgi.
1D-myo-Inositol 3-phosphate <=> myo-Inositol. 1D-myo-Inositol 3-phosphate + H2O <=> myo-Inositol + Orthophosphate (R01187, EC 3.1.3.25). Catalysed by myo-inositol-1(or 4)-monophosphatase: suhB (LYSCAS_20640).
L-Homoserine <=> O-Succinyl-L-homoserine. Succinyl-CoA + L-Homoserine <=> CoA + O-Succinyl-L-homoserine (R01777, EC 2.3.1.46). Catalysed by homoserine O-acetyltransferase/O-succinyltransferase: metA (LYSCAS_18230), metX (LYSCAS_30830).
O-Succinyl-L-homoserine <=> Succinate + L-Cystathionine. O-Succinyl-L-homoserine + L-Cysteine <=> L-Cystathionine + Succinate (R03260, EC 2.5.1.48). Catalysed by cystathionine gamma-synthase: metB_2 (LYSCAS_18240).
Succinate <=> Succinyl-CoA. ATP + Succinate + CoA <=> ADP + Orthophosphate + Succinyl-CoA (R00405, EC 6.2.1.5). Catalysed by succinyl-CoA synthetase alpha subunit: sucD (LYSCAS_07600); succinyl-CoA synthetase beta subunit: sucC (LYSCAS_07610).
Succinate <=> Fumarate. Quinone + Succinate <=> Hydroquinone + Fumarate (R02164, EC 1.3.5.1). Catalysed by succinate dehydrogenase flavoprotein subunit: sdhA (LYSCAS_24770); succinate dehydrogenase iron-sulfur subunit: sdhB (LYSCAS_24780); succinate dehydrogenase cytochrome b subunit: sdhC (LYSCAS_24750); succinate dehydrogenase membrane anchor subunit: sdhD (LYSCAS_24760).
L-Threonine <=> Glycine. L-Threonine <=> Glycine + Acetaldehyde (R00751, EC 4.1.2.48). Catalysed by threonine aldolase: LYSCAS_15310.
L-Threonine <=> 2-Oxobutanoate. L-Threonine <=> 2-Oxobutanoate + Ammonia (R00996, EC 4.3.1.19). Catalysed by threonine dehydratase: ilvA.
beta-Citronellol <=> (R)-(+)-Citronellal. beta-Citronellol + NAD+ <=> (R)-(+)-Citronellal + NADH + H+ (R10125, EC 1.1.1.-). Catalysed by citronellol/citronellal dehydrogenase: LYSCAS_16960.
Penicillin <=> 6-Aminopenicillanate. Penicillin + H2O <=> Carboxylate + 6-Aminopenicillanate (R02170, EC 3.5.1.11). Catalysed by penicillin G amidase: acyII (LYSCAS_21460).
Fe-coproporphyrin III <=> Coproporphyrin III. Fe-coproporphyrin III + 2 H+ <=> Coproporphyrin III + Fe2+ (R11329, EC 4.99.1.9). Catalysed by protoporphyrin/coproporphyrin ferrochelatase: hemH.
Aminofructose 6-phosphate <=> Iminoerythrose 4-phosphate. Aminofructose 6-phosphate + D-Ribose 5-phosphate <=> Iminoerythrose 4-phosphate + Sedoheptulose 7-phosphate (R06590, EC 2.2.1.1). Catalysed by transketolase: tktA.
AMP <=> ADP. ATP + AMP <=> 2 ADP (R00127, EC 2.7.4.3). Catalysed by adenylate kinase: adk (LYSCAS_16920).
IMP <=> 1-(5'-Phosphoribosyl)-5-formamido-4-imidazolecarboxamide. IMP + H2O <=> 1-(5'-Phosphoribosyl)-5-formamido-4-imidazolecarboxamide (R01127, EC 3.5.4.10). Catalysed by phosphoribosylaminoimidazolecarboxamide formyltransferase / IMP cyclohydrolase: purH (LYSCAS_16420).
IMP <=> Xanthosine 5'-phosphate. IMP + NAD+ + H2O <=> Xanthosine 5'-phosphate + NADH + H+ (R01130, EC 1.1.1.205). Catalysed by IMP dehydrogenase: guaB (LYSCAS_28230).
Xanthosine 5'-phosphate <=> Xanthine. Xanthosine 5'-phosphate + Diphosphate <=> Xanthine + 5-Phospho-alpha-D-ribose 1-diphosphate (R02142, EC 2.4.2.8). Catalysed by hypoxanthine phosphoribosyltransferase: hpt (LYSCAS_02100).
Xanthosine 5'-phosphate <=> Xanthosine. Xanthosine 5'-phosphate + H2O <=> Xanthosine + Orthophosphate (R02719, EC 3.1.3.5). Catalysed by 5'-nucleotidase: LYSCAS_30140; 5'/3'-nucleotidase: surE (LYSCAS_03690).
L-Asparagine <=> L-Aspartate. L-Asparagine + H2O <=> L-Aspartate + Ammonia (R00485, EC 3.5.1.1). Catalysed by L-asparaginase: aspG (LYSCAS_05360); L-asparaginase / beta-aspartyl-peptidase: ansA (LYSCAS_05950).
Sulfate <=> Adenylyl sulfate. ATP + Sulfate <=> Diphosphate + Adenylyl sulfate (R00529, EC 2.7.7.4). Catalysed by bifunctional enzyme CysN/CysC: nodQ (LYSCAS_18760); sulfate adenylyltransferase subunit 2: cysD (LYSCAS_18750).
L-Asparagine <=> L-Aspartate. ATP + L-Aspartate + L-Glutamine + H2O <=> AMP + Diphosphate + L-Asparagine + L-Glutamate (R00578, EC 6.3.5.4). Catalysed by asparagine synthase (glutamine-hydrolysing): LYSCAS_23430, LYSCAS_23440.
N-Acetylornithine <=> L-Ornithine. N-Acetylornithine + H2O <=> Acetate + L-Ornithine (R00669, EC 3.5.1.16). Catalysed by acetylornithine deacetylase: argE (LYSCAS_01240).
Ethanol <=> Acetaldehyde. Ethanol + NADP+ <=> Acetaldehyde + NADPH + H+ (R00746, EC 1.1.1.2). Catalysed by alcohol dehydrogenase (NADP+): LYSCAS_22410.
Ethanol <=> Acetaldehyde. Ethanol + NAD+ <=> Acetaldehyde + NADH + H+ (R00754, EC 1.1.1.1). Catalysed by S-(hydroxymethyl)glutathione dehydrogenase / alcohol dehydrogenase: LYSCAS_14510.
5-Phosphoribosylamine <=> 5-Phospho-alpha-D-ribose 1-diphosphate. 5-Phosphoribosylamine + Diphosphate + L-Glutamate <=> L-Glutamine + 5-Phospho-alpha-D-ribose 1-diphosphate + H2O (R01072, EC 2.4.2.14). Catalysed by amidophosphoribosyltransferase: purF (LYSCAS_04440).
L-Leucine <=> 4-Methyl-2-oxopentanoate. L-Leucine + H2O + NAD+ <=> 4-Methyl-2-oxopentanoate + Ammonia + NADH + H+ (R01088, EC 1.4.1.9). Catalysed by leucine dehydrogenase: leu.
L-Leucine <=> 4-Methyl-2-oxopentanoate. L-Leucine + 2-Oxoglutarate <=> 4-Methyl-2-oxopentanoate + L-Glutamate (R01090, EC 2.6.1.42). Catalysed by branched-chain amino acid aminotransferase: ilvE.
beta-D-Glucose <=> beta-D-Glucose 6-phosphate. ATP + beta-D-Glucose <=> ADP + beta-D-Glucose 6-phosphate (R01600, EC 2.7.1.2). Catalysed by glucokinase: glk.
alpha-D-Glucose <=> alpha-D-Glucose 6-phosphate. ATP + alpha-D-Glucose <=> ADP + alpha-D-Glucose 6-phosphate (R01786, EC 2.7.1.2). Catalysed by glucokinase: glk.
(S)-3-Hydroxybutanoyl-CoA <=> Acetoacetyl-CoA. (S)-3-Hydroxybutanoyl-CoA + NAD+ <=> Acetoacetyl-CoA + NADH + H+ (R01975, EC 1.1.1.35). Catalysed by 3-hydroxyacyl-CoA dehydrogenase / enoyl-CoA hydratase / 3-hydroxybutyryl-CoA epimerase: fadB_1 (LYSCAS_02240).
Prunasin <=> Mandelonitrile. Prunasin + H2O <=> Mandelonitrile + D-Glucose (R02558, EC 3.2.1.21). Catalysed by beta-glucosidase: LYSCAS_30560.
Long-chain alcohol <=> Wax ester. Long-chain acyl-CoA + Long-chain alcohol <=> CoA + Wax ester (R13459, EC 2.3.1.75). Catalysed by wax synthase / diacylglycerol O-acyltransferase: LYSCAS_29810.
Tropine <=> Tropinone. Tropine + NADP+ <=> Tropinone + NADPH + H+ (R02832, EC 1.1.1.206). Catalysed by tropinone reductase I: trn2 (LYSCAS_10470).
Prunasin <=> Amygdalin. Prunasin + D-Glucose <=> Amygdalin + H2O (R02985, EC 3.2.1.21). Catalysed by beta-glucosidase: LYSCAS_30560.
(S)-3-Hydroxybutanoyl-CoA <=> Crotonoyl-CoA. (S)-3-Hydroxybutanoyl-CoA <=> Crotonoyl-CoA + H2O (R03026, EC 4.2.1.150, 4.2.1.17). Catalysed by short-chain-enoyl-CoA hydratase: crt (LYSCAS_23140); 3-hydroxyacyl-CoA dehydrogenase / enoyl-CoA hydratase / 3-hydroxybutyryl-CoA epimerase: fadB_1.
Links (S)-2-Methylbutanoyl-CoA and CoA. (S)-2-Methylbutanoyl-CoA + Enzyme N6-(dihydrolipoyl)lysine <=> CoA + [Dihydrolipoyllysine-residue (2-methylpropanoyl)transferase] S-(2-methylbutanoyl)dihydrolipoyllysine (R03174, EC 2.3.1.168). Catalysed by 2-oxoisovalerate dehydrogenase E2 component (dihydrolipoyl transacylase): pdhB_2 (LYSCAS_09330).
5-Phosphoribosylamine <=> 5'-Phosphoribosylglycinamide. ATP + 5-Phosphoribosylamine + Glycine <=> ADP + Orthophosphate + 5'-Phosphoribosylglycinamide (R04144, EC 6.3.4.13). Catalysed by phosphoribosylamine---glycine ligase: purD (LYSCAS_16410).
5'-Phosphoribosylglycinamide <=> 5'-Phosphoribosyl-N-formylglycinamide. 10-Formyltetrahydrofolate + 5'-Phosphoribosylglycinamide <=> Tetrahydrofolate + 5'-Phosphoribosyl-N-formylglycinamide (R04325, EC 2.1.2.2). Catalysed by phosphoribosylglycinamide formyltransferase 1: purN (LYSCAS_18670).
5'-Phosphoribosyl-N-formylglycinamide <=> 2-(Formamido)-N1-(5'-phosphoribosyl)acetamidine. ATP + 5'-Phosphoribosyl-N-formylglycinamide + L-Glutamine + H2O <=> ADP + Orthophosphate + 2-(Formamido)-N1-(5'-phosphoribosyl)acetamidine + L-Glutamate (R04463, EC 6.3.5.3). Catalysed by phosphoribosylformylglycinamidine synthase: purL (LYSCAS_08370).
2-(Formamido)-N1-(5'-phosphoribosyl)acetamidine <=> Aminoimidazole ribotide. ATP + 2-(Formamido)-N1-(5'-phosphoribosyl)acetamidine <=> ADP + Orthophosphate + Aminoimidazole ribotide (R04208, EC 6.3.3.1). Catalysed by phosphoribosylformylglycinamidine cyclo-ligase: purM (LYSCAS_18680).
Aminoimidazole ribotide <=> 5-Carboxyamino-1-(5-phospho-D-ribosyl)imidazole. ATP + Aminoimidazole ribotide + HCO3- <=> ADP + Orthophosphate + 5-Carboxyamino-1-(5-phospho-D-ribosyl)imidazole (R07404, EC 6.3.4.18). Catalysed by 5-(carboxyamino)imidazole ribonucleotide synthase: purK (LYSCAS_19980).
5-Carboxyamino-1-(5-phospho-D-ribosyl)imidazole <=> 1-(5-Phospho-D-ribosyl)-5-amino-4-imidazolecarboxylate (R07405, EC 5.4.99.18). Catalysed by 5-(carboxyamino)imidazole ribonucleotide mutase: purE (LYSCAS_19970).
1-(5-Phospho-D-ribosyl)-5-amino-4-imidazolecarboxylate <=> 1-(5'-Phosphoribosyl)-5-amino-4-(N-succinocarboxamide)-imidazole. ATP + 1-(5-Phospho-D-ribosyl)-5-amino-4-imidazolecarboxylate + L-Aspartate <=> ADP + Orthophosphate + 1-(5'-Phosphoribosyl)-5-amino-4-(N-succinocarboxamide)-imidazole (R04591, EC 6.3.2.6). Catalysed by phosphoribosylaminoimidazole-succinocarboxamide synthase: purC (LYSCAS_09160).
1-(5'-Phosphoribosyl)-5-amino-4-(N-succinocarboxamide)-imidazole <=> 1-(5'-Phosphoribosyl)-5-amino-4-imidazolecarboxamide. 1-(5'-Phosphoribosyl)-5-amino-4-(N-succinocarboxamide)-imidazole <=> Fumarate + 1-(5'-Phosphoribosyl)-5-amino-4-imidazolecarboxamide (R04559, EC 4.3.2.2). Catalysed by adenylosuccinate lyase: purB (LYSCAS_30330).
1-(5'-Phosphoribosyl)-5-amino-4-imidazolecarboxamide <=> 1-(5'-Phosphoribosyl)-5-formamido-4-imidazolecarboxamide. 10-Formyltetrahydrofolate + 1-(5'-Phosphoribosyl)-5-amino-4-imidazolecarboxamide <=> Tetrahydrofolate + 1-(5'-Phosphoribosyl)-5-formamido-4-imidazolecarboxamide (R04560, EC 2.1.2.3). Catalysed by phosphoribosylaminoimidazolecarboxamide formyltransferase / IMP cyclohydrolase: purH.
5'-Phosphoribosylglycinamide <=> 5'-Phosphoribosyl-N-formylglycinamide. Formate + ATP + 5'-Phosphoribosylglycinamide <=> ADP + Orthophosphate + 5'-Phosphoribosyl-N-formylglycinamide (R06974, EC 6.3.1.21). Catalysed by phosphoribosylglycinamide formyltransferase 2: purT (LYSCAS_03140).
(2S,3S)-3-Hydroxy-2-methylbutanoyl-CoA <=> 2-Methylacetoacetyl-CoA. (2S,3S)-3-Hydroxy-2-methylbutanoyl-CoA + NAD+ <=> 2-Methylacetoacetyl-CoA + NADH + H+ (R04203, EC 1.1.1.35). Catalysed by 3-hydroxyacyl-CoA dehydrogenase / enoyl-CoA hydratase / 3-hydroxybutyryl-CoA epimerase: fadB_1.
(2S,3S)-3-Hydroxy-2-methylbutanoyl-CoA <=> 2-Methylbut-2-enoyl-CoA. (2S,3S)-3-Hydroxy-2-methylbutanoyl-CoA <=> 2-Methylbut-2-enoyl-CoA + H2O (R04204, EC 4.2.1.17). Catalysed by 3-hydroxyacyl-CoA dehydrogenase / enoyl-CoA hydratase / 3-hydroxybutyryl-CoA epimerase: fadB_1.
2-Octaprenyl-6-methoxy-1,4-benzoquinone <=> 2-Octaprenyl-3-methyl-6-methoxy-1,4-benzoquinone. 2-Octaprenyl-6-methoxy-1,4-benzoquinone + S-Adenosyl-L-methionine <=> 2-Octaprenyl-3-methyl-6-methoxy-1,4-benzoquinone + S-Adenosyl-L-homocysteine (R04990). Catalysed by demethylmenaquinone methyltransferase / 2-methoxy-6-polyprenyl-1,4-benzoquinol methylase: ubiE.
2-Octaprenyl-3-methyl-5-hydroxy-6-methoxy-1,4-benzoquinone <=> Ubiquinone-8. 2-Octaprenyl-3-methyl-5-hydroxy-6-methoxy-1,4-benzoquinone + S-Adenosyl-L-methionine <=> Ubiquinone-8 + S-Adenosyl-L-homocysteine (R05614, EC 2.1.1.64). Catalysed by 2-polyprenyl-6-hydroxyphenyl methylase / 3-demethylubiquinone-9 3-methyltransferase: ubiG.
UDP-glucose <=> D-Glucose 1-phosphate. UTP + D-Glucose 1-phosphate <=> Diphosphate + UDP-glucose (R00289, EC 2.7.7.9). Catalysed by UTP--glucose-1-phosphate uridylyltransferase: galU (LYSCAS_28020).
Sucrose <=> D-Fructose. Sucrose + H2O <=> D-Fructose + D-Glucose (R00801, EC 3.2.1.20). Catalysed by alpha-glucosidase: LYSCAS_21180, aglA (LYSCAS_22900).
UDP-glucose <=> alpha,alpha'-Trehalose 6-phosphate. UDP-glucose + alpha-D-Glucose 6-phosphate <=> UDP + alpha,alpha'-Trehalose 6-phosphate (R02737, EC 2.4.1.15). Catalysed by trehalose 6-phosphate synthase: ostA (LYSCAS_13580).
alpha,alpha'-Trehalose 6-phosphate <=> alpha,alpha-Trehalose. alpha,alpha'-Trehalose 6-phosphate + H2O <=> alpha,alpha-Trehalose + Orthophosphate (R02778, EC 3.1.3.12). Catalysed by trehalose 6-phosphate phosphatase: ostB (LYSCAS_13560).
(S)-3-Methyl-2-oxopentanoic acid + Enzyme N6-(lipoyl)lysine <=> [Dihydrolipoyllysine-residue (2-methylpropanoyl)transferase] S-(2-methylbutanoyl)dihydrolipoyllysine + CO2 (R04225, EC 1.2.4.4). Catalysed by 2-oxoisovalerate dehydrogenase E1 component subunit alpha: pdhA (LYSCAS_09310); 2-oxoisovalerate dehydrogenase E1 component subunit beta: pdhB_1 (LYSCAS_09320); 2-oxoisovalerate dehydrogenase E1 component: LYSCAS_24720.
Enzyme N6-(dihydrolipoyl)lysine + NAD+ <=> Enzyme N6-(lipoyl)lysine + NADH + H+ (R07618, EC 1.8.1.4). Catalysed by dihydrolipoyl dehydrogenase: lpdA, ldp.

Other genes on the map:
LYSCAS_27920: apolipoprotein acyltransferase [K12251; EC 3.5.1.53]

Modules complete in this genome:
Shikimate pathway, phosphoenolpyruvate + erythrose-4P => chorismate (M00022)
Tryptophan biosynthesis, chorismate => tryptophan (M00023)
Riboflavin biosynthesis, plants and bacteria, GTP => riboflavin/FMN/FAD (M00125)
Histidine biosynthesis, PRPP => histidine (M00026)
Glyoxylate cycle (M00012)
Heme biosynthesis, plants and bacteria, glutamate => heme (M00121)
dTDP-L-Rha biosynthesis, Glc-1P => dTDP-L-Rha (M00793)
